Model Exported from COBRA Toolbox (emilpaulitz/PCM): Pyrimidine metabolism
Organism: an organism or community that the file does not name
32 reactions and 77 genes.

reaction | equation | compartment | EC | gene rule | PMID
carbamoyl-phosphate:L-aspartate carbamoyltransferase | Aspartate + Carbamoyl phosphate → Orthophosphate + H+, proton + N-Carbamoyl-L-aspartate | chloroplast | 2.1.3.2 | LOC103707101 or LOC103718403 or lcl_NC_052392.1_prot_XP_038981694.1_761 | -
ATP:dTDP phosphotransferase | Adenosine 5-triphosphate + H+, proton + dTDP ⇌ Adenosine 5-diphosphate + dTTP | chloroplast | 2.7.4.6 | LOC103712527 or LOC103714470 or lcl_NC_052398.1_prot_XP_008797299.3_1545 or lcl_NC_052402.1_prot_XP_026663227.1_945 | -
ATP:UMP phosphotransferase | Adenosine 5-triphosphate + Uridine 5-phosphate ⇌ Adenosine 5-diphosphate + Uridine diphosphate | chloroplast | 2.7.4.14, 2.7.4.22 | LOC103703154 | -
ATP:dCDP phosphotransferase | Adenosine 5-triphosphate + H+, proton + dCDP ⇌ Adenosine 5-diphosphate + dCTP | chloroplast | 2.7.4.6 | LOC103712527 or LOC103714470 or lcl_NC_052398.1_prot_XP_008797299.3_1545 or lcl_NC_052402.1_prot_XP_026663227.1_945 | -
ATP:dUDP phosphotransferase | Adenosine 5-triphosphate + dUDP ⇌ Adenosine 5-diphosphate + dUTP | chloroplast | 2.7.4.6 | LOC103712527 or LOC103714470 or lcl_NC_052398.1_prot_XP_008797299.3_1545 or lcl_NC_052402.1_prot_XP_026663227.1_945 | -
ATP:CMP phosphotransferase | Adenosine 5-triphosphate + Cytidine 5-monophosphate ⇌ Adenosine 5-diphosphate + CDP | chloroplast | 2.7.4.14, 2.7.4.25 | - | -
ATP:CDP phosphotransferase | Adenosine 5-triphosphate + CDP → Adenosine 5-diphosphate + Cytidine triphosphate | chloroplast | 2.7.4.6 | LOC103712527 or LOC103714470 or lcl_NC_052398.1_prot_XP_008797299.3_1545 or lcl_NC_052402.1_prot_XP_026663227.1_945 | -
dUTP nucleotidohydrolase | H2O, water + dUTP → Orthophosphate + H+, proton + dUDP | chloroplast | 3.6.1.39 | atpB_GeneID:8890517_ATP_synthase_CF1_beta_chain or lcl_NC_052392.1_prot_XP_038980261.1_329 or lcl_NC_052393.1_prot_XP_008786967.2_1123 or lcl_NC_052393.1_prot_XP_008788584.1_601 or lcl_NC_052393.1_prot_XP_008802397.2_223 or lcl_NC_052393.1_prot_XP_008802398.1_224 or lcl_NC_052394.1_prot_XP_008785416.2_2805 or lcl_NC_052394.1_prot_XP_008785539.2_2655 or lcl_NC_052394.1_prot_XP_008785541.2_2657 or lcl_NC_052394.1_prot_XP_008801602.2_21 or lcl_NC_052394.1_prot_XP_008806572.1_1612 or lcl_NC_052394.1_prot_XP_008811697.2_1394 or lcl_NC_052394.1_prot_XP_017697534.2_2806 or lcl_NC_052394.1_prot_XP_026659229.2_2807 or lcl_NC_052394.1_prot_XP_026659264.2_2656 or lcl_NC_052396.1_prot_XP_038982297.1_89 or lcl_NC_052397.1_prot_XP_008792748.1_1339 or lcl_NC_052397.1_prot_XP_038983455.1_1340 or lcl_NC_052397.1_prot_XP_038983456.1_1338 or lcl_NC_052398.1_prot_XP_008794574.1_1711 or lcl_NC_052399.1_prot_XP_008783919.1_1942 or lcl_NC_052399.1_prot_XP_008797333.2_2725 or lcl_NC_052399.1_prot_XP_008811977.2_234 or lcl_NC_052400.1_prot_XP_008811383.1_1237 or lcl_NC_052401.1_prot_XP_038986955.1_1025 or lcl_NC_052401.1_prot_XP_038986956.1_1026 or lcl_NC_052402.1_prot_XP_008776037.1_2323 or lcl_NC_052402.1_prot_XP_008809589.1_2444 or lcl_NC_052402.1_prot_XP_008809590.1_2445 or lcl_NC_052402.1_prot_XP_038987130.1_219 or lcl_NC_052402.1_prot_XP_038987131.1_220 or lcl_NC_052405.1_prot_XP_008791045.1_748 or lcl_NC_052405.1_prot_XP_008808964.1_1258 or lcl_NC_052405.1_prot_XP_026660809.2_749 or lcl_NC_052407.1_prot_XP_038970554.1_1057 or lcl_NC_052408.1_prot_XP_008813156.2_60 or lcl_NC_052408.1_prot_XP_038970629.1_59 or lcl_NC_052408.1_prot_XP_038970961.1_950 or lcl_NC_052408.1_prot_XP_038970962.1_949 or lcl_NC_052408.1_prot_XP_038970963.1_951 or lcl_NC_052409.1_prot_XP_008807356.1_19 or lcl_NC_052409.1_prot_XP_008812082.2_821 or lcl_NC_052409.1_prot_XP_038971218.1_20 or ndhK_GeneID:8890513_NADH | -
5,6-Dihydrouracil:NADP+ oxidoreductase | NADP+ + 5,6-Dihydrouracil ⇌ NADPH + H+, proton + Uracil | chloroplast | 1.3.1.2 | lcl_NC_052399.1_prot_XP_008812984.1_2567 or lcl_NC_052402.1_prot_XP_008789259.1_1002 | -
5,6-Dihydrothymine:NADP+ oxidoreductase | NADP+ + (R)-5,6-Dihydrothymine ⇌ NADPH + H+, proton + Thymine | chloroplast | 1.3.1.2 | lcl_NC_052399.1_prot_XP_008812984.1_2567 or lcl_NC_052402.1_prot_XP_008789259.1_1002 | -
(S)-dihydroorotate amidohydrolase | H2O, water + (S)-Dihydroorotate ⇌ 2 H+, proton + N-Carbamoyl-L-aspartate | chloroplast | 3.5.2.3 | LOC120103756 | -
dUTP nucleotidohydrolase | H2O, water + H+, proton + dUTP → Diphosphate, Pyrophosphate + dUMP | chloroplast | 3.6.1.23 | unknown gene | -
UMP:diphosphate phospho-alpha-D-ribosyltransferase | Diphosphate, Pyrophosphate + Uridine 5-phosphate ⇌ Uracil + 5-Phosphoribosyl 1-pyrophosphate | chloroplast | 2.4.2.9 | LOC103697537 or LOC103704124 | -
orotidine-5'-phosphate:diphosphate phospho-alpha-D-ribosyl-transferase | Diphosphate, Pyrophosphate + Orotidine 5'-phosphate ⇌ 2 H+, proton + 5-Phosphoribosyl 1-pyrophosphate + Orotate | chloroplast | 2.4.2.10 | Potri.003G198500 or Potri.001G026300 | -
3-ureidopropanoate amidohydrolase | H2O, water + H+, proton + 3-Ureidopropionate → CO2, carbon dioxide + Ammonia + beta-Alanine | chloroplast | 3.5.1.6 | unknown gene | -
cytidine aminohydrolase | H2O, water + H+, proton + Cytidine → Ammonia + Uridine | chloroplast | 3.5.4.5 | Potri.006G150600 or Potri.018G066400 | -
ATP:uridine 5'-phosphotransferase | Adenosine 5-triphosphate + Uridine → Adenosine 5-diphosphate + H+, proton + Uridine 5-phosphate | chloroplast | 2.7.1.213, 2.7.1.48 | lcl_NC_052398.1_prot_XP_008794574.1_1711 | -
UTP:formate 2'-oxidoreductase | Formate + Uridine triphosphate + H+, proton → H2O, water + CO2, carbon dioxide + dUTP | chloroplast | 1.1.98.6 | - | -
cytidine-5'-monophosphate phosphohydrolase | H2O, water + Cytidine 5-monophosphate → Orthophosphate + Cytidine | chloroplast | 3.1.3.5, 3.1.3.91 | lcl_NC_052392.1_prot_XP_008798876.3_2063 or lcl_NC_052392.1_prot_XP_026662976.2_2064 or lcl_NC_052392.1_prot_XP_038986584.1_2065 or lcl_NC_052392.1_prot_XP_038986589.1_2062 | -
ATP:cytidine 5'-phosphotransferase | Adenosine 5-triphosphate + Cytidine → Adenosine 5-diphosphate + Cytidine 5-monophosphate + H+, proton | chloroplast | 2.7.1.213, 2.7.1.48 | lcl_NC_052398.1_prot_XP_008794574.1_1711 | -
ATP:pseudouridine 5'-phosphotransferase | Adenosine 5-triphosphate + H+, proton + Pseudouridine → Adenosine 5-diphosphate + Pseudouridine 5'-phosphate | chloroplast | 2.7.1.83 | Potri.004G151600 or Potri.004G152100 | -
uracil hydro-lyase (adding D-ribose 5-phosphate;pseudouridine-5'-phosphate-forming) | 2 H+, proton + Uracil + D-Ribose 5-phosphate ⇌ H2O, water + Pseudouridine 5'-phosphate | chloroplast | 4.2.1.70 | Potri.013G154200 or Potri.009G048600 or Potri.002G014366 or Potri.005G199300 or Potri.002G014432 or Potri.005G247000 or Potri.001G254001 | -
uridine 5'-monophosphate phosphohydrolase | H2O, water + Uridine 5-phosphate → Orthophosphate + Uridine | chloroplast | 3.1.3.5 | lcl_NC_052392.1_prot_XP_008798876.3_2063 or lcl_NC_052392.1_prot_XP_026662976.2_2064 or lcl_NC_052392.1_prot_XP_038986584.1_2065 or lcl_NC_052392.1_prot_XP_038986589.1_2062 | -
GTP:uridine 5'-phosphotransferase | Guanosine triphosphate + Uridine → Guanosine diphosphate + H+, proton + Uridine 5-phosphate | chloroplast | 2.7.1.48 | lcl_NC_052398.1_prot_XP_008794574.1_1711 | -
deoxycytidine aminohydrolase | H2O, water + H+, proton + Deoxycytidine → Ammonia + Deoxyuridine | chloroplast | 3.5.4.5 | Potri.006G150600 or Potri.018G066400 | -
dCMP aminohydrolase | H2O, water + H+, proton + dCMP → Ammonia + dUMP | chloroplast | 3.5.4.12 | Potri.012G097800 or Potri.015G096400 | -
5,6-dihydrouracil amidohydrolase | H2O, water + 5,6-Dihydrouracil ⇌ 3-Ureidopropionate | chloroplast | 3.5.2.2 | unknown gene | -
dCTP aminohydrolase | H2O, water + dCTP → Ammonia + 3 H+, proton + dUTP | chloroplast | 3.5.4.13 | - | -
GTP:cytidine 5'-phosphotransferase | Guanosine triphosphate + Cytidine → Guanosine diphosphate + Cytidine 5-monophosphate + H+, proton | chloroplast | 2.7.1.48 | lcl_NC_052398.1_prot_XP_008794574.1_1711 | -
ATP:UDP phosphotransferase | Adenosine 5-triphosphate + Uridine diphosphate → Adenosine 5-diphosphate + Uridine triphosphate | chloroplast | 2.7.4.6 | LOC103712527 or LOC103714470 or lcl_NC_052398.1_prot_XP_008797299.3_1545 or lcl_NC_052402.1_prot_XP_026663227.1_945 | -
(S)-dihydroorotate:quinone oxidoreductase | Quinone + (S)-Dihydroorotate → Hydroquinone + Orotate | chloroplast | 1.3.5.2 | lcl_NC_052409.1_prot_XP_008810923.1_571 | -
orotidine-5'-phosphate carboxy-lyase (UMP-forming) | Orotidine 5'-phosphate → CO2, carbon dioxide + 2 H+, proton + Uridine 5-phosphate | chloroplast | 4.1.1.23 | Potri.003G198500 or Potri.001G026300 | -

Genes: LOC103712527, LOC103714470, lcl_NC_052398.1_prot_XP_008797299.3_1545, lcl_NC_052402.1_prot_XP_026663227.1_945, LOC103707101, LOC103718403, lcl_NC_052392.1_prot_XP_038981694.1_761, LOC103703154, lcl_NC_052398.1_prot_XP_008794574.1_1711, LOC103697537, LOC103704124, lcl_NC_052399.1_prot_XP_008812984.1_2567, lcl_NC_052402.1_prot_XP_008789259.1_1002, lcl_NC_052409.1_prot_XP_008810923.1_571, lcl_NC_052392.1_prot_XP_008798876.3_2063, lcl_NC_052392.1_prot_XP_026662976.2_2064, lcl_NC_052392.1_prot_XP_038986584.1_2065, lcl_NC_052392.1_prot_XP_038986589.1_2062, LOC120103756, atpB_GeneID:8890517_ATP_synthase_CF1_beta_chain, lcl_NC_052392.1_prot_XP_038980261.1_329, lcl_NC_052393.1_prot_XP_008786967.2_1123, lcl_NC_052393.1_prot_XP_008788584.1_601, lcl_NC_052393.1_prot_XP_008802397.2_223, lcl_NC_052393.1_prot_XP_008802398.1_224, lcl_NC_052394.1_prot_XP_008785416.2_2805, lcl_NC_052394.1_prot_XP_008785539.2_2655, lcl_NC_052394.1_prot_XP_008785541.2_2657, lcl_NC_052394.1_prot_XP_008801602.2_21, lcl_NC_052394.1_prot_XP_008806572.1_1612, lcl_NC_052394.1_prot_XP_008811697.2_1394, lcl_NC_052394.1_prot_XP_017697534.2_2806, lcl_NC_052394.1_prot_XP_026659229.2_2807, lcl_NC_052394.1_prot_XP_026659264.2_2656, lcl_NC_052396.1_prot_XP_038982297.1_89, lcl_NC_052397.1_prot_XP_008792748.1_1339, lcl_NC_052397.1_prot_XP_038983455.1_1340, lcl_NC_052397.1_prot_XP_038983456.1_1338, lcl_NC_052399.1_prot_XP_008783919.1_1942, lcl_NC_052399.1_prot_XP_008797333.2_2725, lcl_NC_052399.1_prot_XP_008811977.2_234, lcl_NC_052400.1_prot_XP_008811383.1_1237, lcl_NC_052401.1_prot_XP_038986955.1_1025, lcl_NC_052401.1_prot_XP_038986956.1_1026, lcl_NC_052402.1_prot_XP_008776037.1_2323, lcl_NC_052402.1_prot_XP_008809589.1_2444, lcl_NC_052402.1_prot_XP_008809590.1_2445, lcl_NC_052402.1_prot_XP_038987130.1_219, lcl_NC_052402.1_prot_XP_038987131.1_220, lcl_NC_052405.1_prot_XP_008791045.1_748, lcl_NC_052405.1_prot_XP_008808964.1_1258, lcl_NC_052405.1_prot_XP_026660809.2_749, lcl_NC_052407.1_prot_XP_038970554.1_1057, lcl_NC_052408.1_prot_XP_008813156.2_60, lcl_NC_052408.1_prot_XP_038970629.1_59, lcl_NC_052408.1_prot_XP_038970961.1_950, lcl_NC_052408.1_prot_XP_038970962.1_949, lcl_NC_052408.1_prot_XP_038970963.1_951, lcl_NC_052409.1_prot_XP_008807356.1_19, lcl_NC_052409.1_prot_XP_008812082.2_821, lcl_NC_052409.1_prot_XP_038971218.1_20, ndhK_GeneID:8890513_NADH, Potri.006G150600, Potri.018G066400, Potri.004G151600, Potri.004G152100, Potri.003G198500, Potri.001G026300, Potri.013G154200, Potri.009G048600, Potri.002G014366, Potri.005G199300, Potri.002G014432, Potri.005G247000, Potri.001G254001, Potri.012G097800, Potri.015G096400